One subsystem of AGORA2 Enterococcus faecalis JH1, a genome-scale metabolic model of Enterococcus faecalis JH1, version 2.01: 23 reactions and 44 genes.

1. aldehyde dehydrogenase (aminoacetaldehyde, nad[c]), EC 1.2.1.3
   Aminoacetaldehyde + Water + Nicotinamide adenine dinucleotide ⇌ Glycine + 2 proton + Nicotinamide adenine dinucleotide - reduced  (cytosol)
   Genes: WP_002361555.1

2. acetate kinase, EC 2.7.2.1
   Acetate + ATP ⇌ Acetyl phosphate + ADP  (cytosol)
   Genes: EFIG_RS16110 or WP_002357064.1

3. phosphotransacetylase, EC 2.3.1.8
   Acetyl-CoA + hydrogenphosphate ⇌ Acetyl phosphate + Coenzyme A  (cytosol)
   Genes: EFIG_RS08500 or WP_002355836.1

4. (R)-Acetoin racemase
   (R)-Acetoin ⇌ (S)-Acetoin  (cytosol)
   Genes: EFIG_RS14150 or EFIG_RS10855 or WP_002354925.1

5. alcohol dehydrogenase (glycerol), EC 1.1.1.1
   D-Glyceraldehyde + proton + Nicotinamide adenine dinucleotide - reduced ⇌ Glycerol + Nicotinamide adenine dinucleotide  (cytosol)
   Genes: EFIG_RS08260 or WP_002357501.1 or WP_002365378.1 or EFIG_RS14705

6. alcohol dehydrogenase (butanol), EC 1.1.1.-
   butanol + Nicotinamide adenine dinucleotide ⇌ Butanal + proton + Nicotinamide adenine dinucleotide - reduced  (cytosol)
   Genes: EFIG_RS12070 and unknown gene

7. Dihydroxyacetone phosphotransferase, EC 2.7.1.121
   glycerone + Phosphoenolpyruvate → Dihydroxyacetone phosphate + Pyruvate  (cytosol)
   Genes: EFIG_RS13715 or EFIG_RS13715 or EFIG_RS13725 or EFIG_RS13720

8. Methylglyoxal Synthase, EC 4.2.3.3
   Dihydroxyacetone phosphate → methylglyoxal + hydrogenphosphate  (cytosol)
   Genes: WP_002355823.1 or EFIG_RS08450

9. Lactoylglutathione Lyase, EC 4.4.1.5
   Reduced glutathione + methylglyoxal → (R)-S-lactoylglutathionate(1-)  (cytosol)
   Genes: WP_002358003.1 or EFIG_RS09380

10. Hydroxyacylglutathione Hydrolase, EC 3.1.2.6
   Water + (R)-S-lactoylglutathionate(1-) → Reduced glutathione + proton + D-lactate  (cytosol)
   Genes: EFIG_RS17600

11. 2-Hydroxyethylenedicarboxylate carboxy-lyase (pyruvate-forming)
   Carbon dioxide + Pyruvate ⇌ enol-Oxaloacetate + proton  (cytosol)
   Genes: WP_002355939.1

12. 2-aceto-2-hydroxybutanoate synthase, EC 2.2.1.6
   2-Oxobutanoate + proton + Pyruvate → (S)-2-Aceto-2-hydroxybutanoate + Carbon dioxide  (cytosol)
   Genes: WP_002357923.1

13. pyruvate formate lyase, EC 2.3.1.54
   Coenzyme A + Pyruvate → Acetyl-CoA + Formate  (cytosol)
   Genes: EFIG_RS14605 or EFIG_RS14600

14. acetaldehyde dehydrogenase (acetylating), EC 1.2.1.10
   Acetaldehyde + Coenzyme A + Nicotinamide adenine dinucleotide ⇌ Acetyl-CoA + proton + Nicotinamide adenine dinucleotide - reduced  (cytosol)
   Genes: WP_002365684.1 or (EFIG_RS14660 or EFIG_RS08260)

15. Acetyl-CoA:carbon-dioxide ligase (ADP-forming), EC 6.4.1.2
   Acetyl-CoA + Carboxybiotin-carboxyl-carrier protein → Holocarboxylase (biotin covalent bound to Lys residue of apoC) + Malonyl-CoA  (cytosol)
   Genes: EFIG_RS19215 and EFIG_RS19220

16. Pyruvate-flavodoxin oxidoreductase (EC 1.2.7.-), EC 1.2.7.1
   Acetyl-CoA + Carbon dioxide + Reduced ferredoxin ⇌ Coenzyme A + Oxidized ferredoxin + proton + Pyruvate  (cytosol)
   Genes: EFIG_RS16660 or EFIG_RS17985

17. Lactaldehyde Dehydrogenase, EC 1.2.1.22
   Water + (S)-lactaldehyde + Nicotinamide adenine dinucleotide → 2 proton + L-lactate + Nicotinamide adenine dinucleotide - reduced  (cytosol)
   Genes: EFIG_RS11790

18. S lactate acetaldehyde lyase formate forming
   L-lactate → Acetaldehyde + Formate  (cytosol)
   Genes: EFIG_RS12145

19. L-Lactate dehydrogenase, irreversible
   2 Ferricytochrome c + L-lactate → 2 Ferrocytochrome C + 2 proton + Pyruvate  (cytosol)
   Genes: EFIG_RS11785 or EFIG_RS06970 or WP_002358635.1 or WP_002371740.1

20. L-Lactate dehydrogenase (ubiquinone), EC 1.1.2.3
   L-lactate + Ubiquinone-8 → Pyruvate + Ubiquinol-8  (cytosol)
   Genes: EFIG_RS11785 or WP_002371740.1 or EFIG_RS06970 or WP_002358635.1

21. L-Lactate dehydrogenase (menaquinone), EC 1.1.2.3
   L-lactate + Menaquinone 8 → Menaquinol 8 + Pyruvate  (cytosol)
   Genes: EFIG_RS11785 or WP_002371740.1 or WP_002358635.1 or EFIG_RS06970

22. Malic Enzyme (NADP), EC 1.1.1.40
   L-malate + Nicotinamide adenine dinucleotide phosphate → Carbon dioxide + Nicotinamide adenine dinucleotide phosphate - reduced + Pyruvate  (cytosol)
   Genes: EFIG_RS09075

23. Pyrophosphate:acetate phosphotransferase
   Acetate + Diphosphate → Acetyl phosphate + hydrogenphosphate  (cytosol)
   Genes: WP_002355590.1 or WP_002356592.1 or EFIG_RS12280 or EFIG_RS07430 or EFIG_RS19680 or EFIG_RS18065

Genes: WP_002355939.1, WP_002361555.1, WP_002365684.1, EFIG_RS14660, EFIG_RS08260, EFIG_RS19215, EFIG_RS19220, WP_002357923.1, EFIG_RS16110, WP_002357064.1, EFIG_RS14150, EFIG_RS10855, WP_002354925.1, WP_002357501.1, WP_002365378.1, EFIG_RS14705, EFIG_RS12070, EFIG_RS13715, EFIG_RS13725, EFIG_RS13720, EFIG_RS17600, EFIG_RS12145, EFIG_RS11790, WP_002358003.1, EFIG_RS09380, EFIG_RS11785, EFIG_RS06970, WP_002358635.1, WP_002371740.1, EFIG_RS09075, WP_002355823.1, EFIG_RS08450, EFIG_RS14605, EFIG_RS14600, EFIG_RS16660, EFIG_RS17985, WP_002355590.1, WP_002356592.1, EFIG_RS12280, EFIG_RS07430, EFIG_RS19680, EFIG_RS18065, EFIG_RS08500, WP_002355836.1

Subsystem: Pyruvate metabolism